# O-Antigen nucleotide sugar biosynthesis - Rhodococcus sp. PAMC28707
KEGG pathway rhpc00541
Organism: Rhodococcus sp. PAMC28707 (Prokaryotes > Bacteria > Actinomycetota > Rhodococcus)
Genes are placed on KEGG's reference pathway by orthology. The organism may not use every step.
Only part of this genome's gene assignments is listed here.
Class: Metabolism > Glycan biosynthesis and metabolism

Reactions:
  dTDP-glucose => dTDP-4-oxo-6-deoxy-D-glucose. dTDP-glucose <=> dTDP-4-oxo-6-deoxy-D-glucose + H2O (R06513, EC 4.2.1.46). Catalysed by dTDP-glucose 4,6-dehydratase: rfbB (E5720_09410).
  GDP-mannose => GDP-4-dehydro-6-deoxy-D-mannose. GDP-mannose <=> GDP-4-dehydro-6-deoxy-D-mannose + H2O (R00888, EC 4.2.1.47). Catalysed by GDPmannose 4,6-dehydratase: gmd (E5720_07645).
  N-Acetyl-alpha-D-glucosamine 1-phosphate => UDP-N-acetyl-alpha-D-glucosamine. UTP + N-Acetyl-alpha-D-glucosamine 1-phosphate <=> Diphosphate + UDP-N-acetyl-alpha-D-glucosamine (R00416, EC 2.7.7.23). Catalysed by bifunctional UDP-N-acetylglucosamine pyrophosphorylase / glucosamine-1-phosphate N-acetyltransferase: glmU (E5720_04885).
